Organism: Saccharomyces cerevisiae
Category: Metabolic

Summary
The biosynthesis of cardiolipin (CL) begins in the endoplasmic reticulum. Glycerone phosphate interacts with an NADPH resulting in the release of NADP and glycerol 3-phosphate. Glycerol 3-phosphate reacts with glycerol-3-phosphate O-acyltransferase resulting in the release of 1-acyl-sn-glycerol 3-phosphate (lysophosphatidic acid or LysoPA). The resulting compound reacts with an acyl-CoA via lysophosphatidate acyltransferase, resulting in the release of a phosphatidic acid (PA or 1,2-diacyl-sn-glycerol 3-phosphate). Phosphatidic acid is transported to the mitochondrial outer membrane. Once in, it gets transported into the mitochondrial inner membrane. The phosphatidic acid reacts with cytidine triphosphate through a phosphatidate cytidyltransferase resulting in the release of a CDP-diacylglycerol (CDP-DG). The resulting compound reacts with a glycerol 3-phosphate through a CDP-diacylglycerol-glycerol-3-phosphate 3-phosphatidyltransferase resulting in the release of cytidine monophosphate and phosphatidylglycerophosphate (PGP). PGP reacts with phosphatidylglycerophosphatase GEP4 resulting in the release of phosphatidylglycerol (PG). PG reacts with a CDP-DG through a cardiolipin synthase resulting in the release of CL and cytidine monophosphate. Cardiolipin remodelling begins with the removal of an acyl chain to form 1-monolysocardiolipin (1-MLCL) via the lipase Cld1p. This is followed by the enzyme Taz1p transferring an acyl chain from a phospholipid (e.g. phosphatidylcholine) to reform cardiolipin.

Reactions and transport
1. Hydrogen Ion + Glycerone phosphate + NADPH => NADP + Glycerol 3-phosphate
2. (2E)-Hexadecenoyl-CoA + Glycerol 3-phosphate => Coenzyme A + 1-palmitoylglycerol 3-phosphate; catalysed by Glycerol-3-phosphate O-acyltransferase (GPT2, SCT1)
3. Palmityl-CoA + 1-palmitoylglycerol 3-phosphate => Coenzyme A + PA(14:1(9Z)/14:1(11Z)); catalysed by oleoyl-CoA: lysophosphatidate acyltransferase (LOA1, ALE1, TGL4, SLC1, TGL5)
4. Transport: PA(14:1(9Z)/14:1(11Z)) [Endoplasmic Reticulum] => PA(14:1(9Z)/14:1(11Z)) [Mitochondrial Outer Membrane]; transporter: ERMES COMPLEX (MMM1, MDM12, MDM10, MDM34)
5. Transport: PA(14:1(9Z)/14:1(11Z)) [Mitochondrial Outer Membrane] => PA(14:1(9Z)/14:1(11Z)) [Inner Membrane]; transporter: Ups1/Mdm35p heterodimer (UPS1, MDM35)
6. Cytidine triphosphate + Hydrogen Ion + PA(14:1(9Z)/14:1(11Z)) => CDP-DG(14:1(9Z)/14:1(11Z)) + Pyrophosphate; catalysed by Phosphatidate cytidylyltransferase (CDS1, TAM41); EC 2.7.7.41
7. CDP-DG(14:1(9Z)/14:1(11Z)) + Glycerol 3-phosphate => Cytidine monophosphate + PGP(16:0/16:0) + Hydrogen Ion; catalysed by CDP-diacylglycerol--glycerol-3-phosphate 3-phosphatidyltransferase (PGS1); EC 2.7.8.5
8. Water + PGP(16:0/16:0) => PG(16:0/16:0) + Phosphate; catalysed by Phosphatidylglycerophosphatase GEP4, mitochondrial (GEP4); EC 3.1.3.27
9. PG(16:0/16:0) + CDP-DG(18:1(11Z)/24:1(11Z)) => Cytidine monophosphate + CL(14:1(9Z)/14:1(11Z)/18:1(11Z)/24:1(11Z)) + Hydrogen Ion; catalysed by Cardiolipin synthase (CMP-forming) (CRD1); EC 2.7.8.41
10. CL(14:1(9Z)/14:1(11Z)/18:1(11Z)/24:1(11Z)) => CL(14:1(9Z)/14:1(11Z)/18:1(11Z)/24:1(11Z)) (the change is not specified)
11. CL(14:1(9Z)/14:1(11Z)/18:1(11Z)/24:1(11Z)) => 1-MLCL(0:0/16:0/16:0/16:0); catalysed by lipase Cldp1 (CENPK1137D_3078)
12. 1-MLCL(0:0/16:0/16:0/16:0) => 2-MLCL(16:0/16:0/16:0/0:0)
13. 2-MLCL(16:0/16:0/16:0/0:0) => 2-MLCL(16:0/16:0/16:0/0:0) (the change is not specified)
14. 2-MLCL(16:0/16:0/16:0/0:0) => CL(14:1(9Z)/14:1(11Z)/18:1(11Z)/24:1(11Z)); catalysed by transacylase Taz1p (CENPK1137D_1833)

Proteins
Glycerol-3-phosphate O-acyltransferase 2 (GPT2, P36148); Glycerol-3-phosphate O-acyltransferase 1 (SCT1, P32784); acyl-CoA:lyso-phospholipid acyltransferase (ALE1, Q08548); Probable 1-acyl-sn-glycerol-3-phosphate acyltransferase (SLC1, P33333); Lipase 4 (TGL4, P36165); Lysophosphatidic acid:oleoyl-CoA acyltransferase 1 (LOA1, Q06508); Lipase 5 (TGL5, Q12043); CDP-diacylglycerol--glycerol-3-phosphate 3-phosphatidyltransferase (PGS1, P25578); Phosphatidate cytidylyltransferase, mitochondrial (TAM41, P53230); Phosphatidylglycerophosphatase GEP4, mitochondrial (GEP4, P38812); Protein UPS1, mitochondrial (UPS1, Q05776); Mitochondrial distribution and morphology protein 34 (MDM34, P53083); Phosphatidate cytidylyltransferase (CDS1, P38221); Mitochondrial distribution and morphology protein 35 (MDM35, O60200); Maintenance of mitochondrial morphology protein 1 (MMM1, P41800); Mitochondrial distribution and morphology protein 10 (MDM10, P18409); Mitochondrial distribution and morphology protein 12 (MDM12, Q92328); Cardiolipin synthase (CMP-forming) (CRD1, Q07560); lipase Cldp1 (CENPK1137D_3078, N1P9W4); transacylase Taz1p (CENPK1137D_1833, N1NWI7)

Metabolites
(2E)-Hexadecenoyl-CoA; 1-MLCL(0:0/16:0/16:0/16:0); 1-palmitoylglycerol 3-phosphate; 2-MLCL(16:0/16:0/16:0/0:0); CDP-DG(14:1(9Z)/14:1(11Z)); CDP-DG(18:1(11Z)/24:1(11Z)); CL(14:1(9Z)/14:1(11Z)/18:1(11Z)/24:1(11Z)); Coenzyme A; Cytidine monophosphate; Cytidine triphosphate; Glycerol 3-phosphate; Glycerone phosphate; Hydrogen Ion; NADP; NADPH; PA(14:1(9Z)/14:1(11Z)); PG(16:0/16:0); PGP(16:0/16:0); Palmityl-CoA; Phosphate; Pyrophosphate; Water

Pathway: Cardiolipin Biosynthesis CL(14:1(9Z)/14:1(11Z)/18:1(11Z)/24:1(11Z)) (SMP0009627, PW010485)